bin78.mdl (vicru93/Community-scale-metabolic-modelling-in-AD): biotin biosynthesis I
Organism: an organism or community that the file does not name
6 reactions and 16 genes.
The model file names no subsystems; reactions are grouped by the subsystem or pathway that their identifiers have in BiGG, VMH, KEGG or MetaCyc, so a group may be only a fragment of its pathway.

1. 3-oxo-glutaryl-[acp] methyl ester synthase
   Malonyl-acyl-carrierprotein- + Malonyl-acp-methyl-ester ⇌ CO2 + ACP + 3-Ketoglutaryl-ACP-methyl-ester  (cytosol)
   Genes: (bin78.fa_assembly.RAST.CDS.1677 and bin78.fa_assembly.RAST.CDS.1677_mRNA) or (bin78.fa_assembly.RAST.CDS.1683 and bin78.fa_assembly.RAST.CDS.878_mRNA and bin78.fa_assembly.RAST.CDS.1448_mRNA and bin78.fa_assembly.RAST.CDS.1845_mRNA and bin78.fa_assembly.RAST.CDS.1448 and bin78.fa_assembly.RAST.CDS.878 and bin78.fa_assembly.RAST.CDS.1683_mRNA and bin78.fa_assembly.RAST.CDS.1845)

2. 3-oxo-glutaryl-[acp] methyl ester reductase, EC 1.1.1.100
   NADPH + H+ + 3-Ketoglutaryl-ACP-methyl-ester ⇌ NADP + 3-Hydroxyglutaryl-ACP-methyl-ester  (cytosol)
   Genes: bin78.fa_assembly.RAST.CDS.811

3. RXN-11477, EC 4.2.1.59
   3-Hydroxyglutaryl-ACP-methyl-ester → H2O + Enoylglutaryl-ACP-methyl-esters  (cytosol)
   Genes: bin78.fa_assembly.RAST.CDS.1449_mRNA and bin78.fa_assembly.RAST.CDS.1449 and bin78.fa_assembly.RAST.CDS.698

4. RXN-11479, EC 2.3.1.41
   Malonyl-acyl-carrierprotein- + Glutaryl-ACP-methyl-esters → CO2 + ACP + 3-Ketopimeloyl-ACP-methyl-esters  (cytosol)
   Genes: bin78.fa_assembly.RAST.CDS.1677 and bin78.fa_assembly.RAST.CDS.1677_mRNA

5. 3-oxo-pimeloyl-[acp] methyl ester reductase, EC 1.1.1.100
   NADPH + H+ + 3-Ketopimeloyl-ACP-methyl-esters ⇌ NADP + 3-hydroxypimeloyl-ACP-methyl-esters  (cytosol)
   Genes: (bin78.fa_assembly.RAST.CDS.1055 and bin78.fa_assembly.RAST.CDS.1055_mRNA) or bin78.fa_assembly.RAST.CDS.811

6. RXN-11481, EC 4.2.1.59
   3-hydroxypimeloyl-ACP-methyl-esters → H2O + Enoylpimeloyl-ACP-methyl-esters  (cytosol)
   Genes: bin78.fa_assembly.RAST.CDS.1449_mRNA and bin78.fa_assembly.RAST.CDS.1449 and bin78.fa_assembly.RAST.CDS.698